Citrate cycle (TCA cycle) in Actinomyces israelii
Subsystem of 1659.4 (emmamglass/PATHGENN), a genome-scale metabolic model of Actinomyces israelii. It holds 12 reactions and 16 genes.
The model file names no subsystems; reactions are grouped by the subsystem or pathway that their identifiers have in BiGG, VMH, KEGG or MetaCyc, so a group may be only a fragment of its pathway.
The model names genes by KEGG entries, such as air:NCTC12972_00315. These are probably homologs, not this organism's own genes.

1. Malate Dehydrogenase (Nad) (rxn34245_c), EC 1.1.1.299, 1.1.1.37
   L-Malate + NAD ⇌ Oxaloacetate + NADH + H+  (cytosol)
   Genes: air:NCTC12972_00315

2. Citrate Synthase (rxn34204_c), EC 2.3.3.1, 2.3.3.16, 2.3.3.3
   Acetyl-CoA + H2O + Oxaloacetate → Citrate + CoA + H+  (cytosol)
   Genes: air:NCTC12972_00115

3. Aconitate Hydratase (rxn33231_c), EC 4.2.1.3, 4.2.1.4
   Citrate ⇌ H2O + cis-Aconitate  (cytosol)
   Genes: air:NCTC12972_00952

4. Aconitate Hydratase, Cytoplasmic, Putative / Citrate Hydro-Lyase/Aconitase, Putative (rxn34304_c), EC 4.2.1.3
   cis-Aconitate + H2O ⇌ Isocitrate  (cytosol)
   Genes: air:NCTC12972_00952

5. Isocitrate:Nadp+ Oxidoreductase (rxn32171_c), EC 1.1.1.42
   Isocitrate + NADP ⇌ NADPH + H+ + Oxalosuccinate  (cytosol)
   Genes: air:NCTC12972_00264

6. IDH (ambiguous) (rxn25051_c), EC 1.1.1.42, 4.1.1.-
   Oxalosuccinate + H+ → CO2 + 2-Oxoglutarate  (cytosol)
   Genes: air:NCTC12972_00264

7. 2-Oxoglutarate Dehydrogenase E1 Component, Putative / Oxoglutarate Decarboxylase, Putative / Alpha-Ketoglutaric Dehydrogenase, Putative (rxn31217_c), EC 1.2.4.2
   2-Oxoglutarate + TPP + H+ → 3-Carboxy-1-hydroxypropyl-ThPP + CO2  (cytosol)
   Genes: air:NCTC12972_00272

8. 2-oxoglutarate dehydrogenase E1 component, putative / oxoglutarate decarboxylase, putative / alpha-ketoglutaric dehydrogenase, putative (rxn31243_c), EC 1.2.4.2
   3-Carboxy-1-hydroxypropyl-ThPP + Enzyme N6-(lipoyl)lysine ⇌ TPP + S-Succinyldihydrolipoamide-E  (cytosol)
   Genes: air:NCTC12972_00272

9. 2-oxoacid dehydrogenase family protein (rxn31235_c), EC 2.3.1.61
   Succinyl-CoA + Dihydrolipoamide-E ⇌ S-Succinyldihydrolipoamide-E + CoA  (cytosol)
   Genes: air:NCTC12972_00734

10. Succinate Thiokinase (rxn28991_c), EC 6.2.1.5
   Succinate + ATP + CoA ⇌ ADP + Phosphate + Succinyl-CoA  (cytosol)
   Genes: air:NCTC12972_00307 or air:NCTC12972_00308

11. Complex_II (rxn30643_c), EC 1.3.5.1
   Q + Succinate ⇌ Fumarate + QH2  (cytosol)
   Genes: air:NCTC12972_00118 or air:NCTC12972_00116 or air:NCTC12972_01388 or caba:SBC2_75270 or air:NCTC12972_01389 or air:NCTC12972_01387 or air:NCTC12972_00117

12. Fumarate Hydratase (rxn33856_c), EC 4.2.1.2
   L-Malate ⇌ H2O + Fumarate  (cytosol)
   Genes: air:NCTC12972_00373